Glyoxylate and dicarboxylate metabolism in an organism or community that the file does not name
Subsystem of Aliivibrio_sp_A13_bc59_testmultiplegenomes (TheMEMOLab/SalmonMicrobialGenomeAtlas_SMGA), a genome-scale metabolic model of an organism or community that the file does not name. It holds 7 reactions and 7 genes.

1. Formate Dehydrogenase, EC 1.2.1.2
   Formate + NAD+ -> CO2 + NADH  (cytosol)
   Genes: Aliivibrio_sp._A13_bc59__testmultiplegenomes.RAST.CDS.1011

2. Glyoxylate synthase, reversible
   CoA + H+ + L-malate <-> Acetyl-CoA + glyoxylate + H2O  (cytosol)
   Genes: Aliivibrio_sp._A13_bc59__testmultiplegenomes.RAST.CDS.1726

3. Glyoxylate Oxidase
   glyoxylate + H2O + NAD+ -> 2 H+ + NADH + oxalate(2-)  (cytosol)
   Genes: Aliivibrio_sp._A13_bc59__testmultiplegenomes.RAST.CDS.1416 or Aliivibrio_sp._A13_bc59__testmultiplegenomes.RAST.CDS.683

4. Glycolate dehydrogenase (NAD), EC 1.1.1.26, 1.1.1.29, 1.1.1.79
   glyoxylate + H+ + NADH -> glycolate + NAD+  (cytosol)
   Genes: Aliivibrio_sp._A13_bc59__testmultiplegenomes.RAST.CDS.2154

5. Phosphoglycolate Phosphatase, EC 3.1.3.18
   2-phosphonatoglycolate(3-) + H2O -> glycolate + phosphate  (cytosol)
   Genes: Aliivibrio_sp._A13_bc59__testmultiplegenomes.RAST.CDS.2030

6. tartronate semialdehyde reductase irreversible
   2-Hydroxy-3-oxopropanoate + H+ + NADH -> D-glycerate + NAD+  (cytosol)
   Genes: Aliivibrio_sp._A13_bc59__testmultiplegenomes.RAST.CDS.3084

7. tartronate semialdehyde reductase, NADP
   2-Hydroxy-3-oxopropanoate + H+ + NADPH <-> D-glycerate + NADP+  (cytosol)
   Genes: Aliivibrio_sp._A13_bc59__testmultiplegenomes.RAST.CDS.3084